# Metabolic pathways - Kwoniella shivajii (part 1 of 8)
KEGG pathway ksh01100
Organism: Kwoniella shivajii (Eukaryotes > Fungi > Basidiomycetes > Tremellomycetes)
The steps and any description are KEGG's general ones. This genome's genes are matched to them by orthology.
Class: Pathway map

## Fatty acid biosynthesis, elongation (module M00083, complete in this genome)
Step 1: Acetyl-[acyl-carrier protein] + Malonyl-[acyl-carrier protein] <=> Acetoacetyl-[acp]. Acetyl-[acyl-carrier protein] + Malonyl-[acyl-carrier protein] <=> Acetoacetyl-[acp] + CO2 + Acyl-carrier protein (R04355, EC 2.3.1.86). Catalysed by fatty acid synthase subunit alpha, fungi type: IL334_005274 (87957405).
Step 2: Acetoacetyl-[acp] <=> (3R)-3-Hydroxybutanoyl-[acyl-carrier protein]. (3R)-3-Hydroxybutanoyl-[acyl-carrier protein] + NADP+ <=> Acetoacetyl-[acp] + NADPH + H+ (R04533, EC 2.3.1.86). Catalysed by fatty acid synthase subunit alpha, fungi type: IL334_005274.
Step 3: (3R)-3-Hydroxybutanoyl-[acyl-carrier protein] <=> But-2-enoyl-[acyl-carrier protein]. (3R)-3-Hydroxybutanoyl-[acyl-carrier protein] <=> But-2-enoyl-[acyl-carrier protein] + H2O (R04428, EC 2.3.1.86). Catalysed by fatty acid synthase subunit beta, fungi type: IL334_005273 (87957404).
Step 4: But-2-enoyl-[acyl-carrier protein] <=> Butyryl-[acp]. Butyryl-[acp] + NADP+ <=> But-2-enoyl-[acyl-carrier protein] + NADPH + H+ (R04430, EC 2.3.1.86). Catalysed by fatty acid synthase subunit beta, fungi type: IL334_005273.
Step 5: Butyryl-[acp] + Malonyl-[acyl-carrier protein] <=> 3-Oxohexanoyl-[acp]. Butyryl-[acp] + Malonyl-[acyl-carrier protein] <=> 3-Oxohexanoyl-[acp] + CO2 + Acyl-carrier protein (R04952, EC 2.3.1.86). Catalysed by fatty acid synthase subunit alpha, fungi type: IL334_005274.
Step 6: 3-Oxohexanoyl-[acp] <=> (3R)-3-Hydroxyhexanoyl-[acyl-carrier protein]. (3R)-3-Hydroxyhexanoyl-[acyl-carrier protein] + NADP+ <=> 3-Oxohexanoyl-[acp] + NADPH + H+ (R04953, EC 2.3.1.86). Catalysed by fatty acid synthase subunit alpha, fungi type: IL334_005274.
Step 7: (3R)-3-Hydroxyhexanoyl-[acyl-carrier protein] <=> trans-Hex-2-enoyl-[acp]. (3R)-3-Hydroxyhexanoyl-[acyl-carrier protein] <=> trans-Hex-2-enoyl-[acp] + H2O (R04954, EC 2.3.1.86). Catalysed by fatty acid synthase subunit beta, fungi type: IL334_005273.
Step 8: trans-Hex-2-enoyl-[acp] <=> Hexanoyl-[acp]. Hexanoyl-[acp] + NADP+ <=> trans-Hex-2-enoyl-[acp] + NADPH + H+ (R04956, EC 2.3.1.86). Catalysed by fatty acid synthase subunit beta, fungi type: IL334_005273.
Step 9: Hexanoyl-[acp] + Malonyl-[acyl-carrier protein] <=> 3-Oxooctanoyl-[acp]. Hexanoyl-[acp] + Malonyl-[acyl-carrier protein] <=> 3-Oxooctanoyl-[acp] + CO2 + Acyl-carrier protein (R04957, EC 2.3.1.86). Catalysed by fatty acid synthase subunit alpha, fungi type: IL334_005274.
Step 10: 3-Oxooctanoyl-[acp] <=> (3R)-3-Hydroxyoctanoyl-[acyl-carrier protein]. (3R)-3-Hydroxyoctanoyl-[acyl-carrier protein] + NADP+ <=> 3-Oxooctanoyl-[acp] + NADPH + H+ (R04536, EC 2.3.1.86). Catalysed by fatty acid synthase subunit alpha, fungi type: IL334_005274.
Step 11: (3R)-3-Hydroxyoctanoyl-[acyl-carrier protein] <=> trans-Oct-2-enoyl-[acp]. (3R)-3-Hydroxyoctanoyl-[acyl-carrier protein] <=> trans-Oct-2-enoyl-[acp] + H2O (R04537, EC 2.3.1.86). Catalysed by fatty acid synthase subunit beta, fungi type: IL334_005273.
Step 12: trans-Oct-2-enoyl-[acp] <=> Octanoyl-[acp]. Octanoyl-[acp] + NADP+ <=> trans-Oct-2-enoyl-[acp] + NADPH + H+ (R04959, EC 2.3.1.86). Catalysed by fatty acid synthase subunit beta, fungi type: IL334_005273.
Step 13: Octanoyl-[acp] + Malonyl-[acyl-carrier protein] <=> 3-Oxodecanoyl-[acp]. Octanoyl-[acp] + Malonyl-[acyl-carrier protein] <=> 3-Oxodecanoyl-[acp] + CO2 + Acyl-carrier protein (R04960, EC 2.3.1.86). Catalysed by fatty acid synthase subunit alpha, fungi type: IL334_005274.
Step 14: 3-Oxodecanoyl-[acp] <=> (3R)-3-Hydroxydecanoyl-[acyl-carrier protein]. (3R)-3-Hydroxydecanoyl-[acyl-carrier protein] + NADP+ <=> 3-Oxodecanoyl-[acp] + NADPH (R04534, EC 2.3.1.86). Catalysed by fatty acid synthase subunit alpha, fungi type: IL334_005274.
Step 15: (3R)-3-Hydroxydecanoyl-[acyl-carrier protein] <=> trans-Dec-2-enoyl-[acp]. (3R)-3-Hydroxydecanoyl-[acyl-carrier protein] <=> trans-Dec-2-enoyl-[acp] + H2O (R04535, EC 2.3.1.86). Catalysed by fatty acid synthase subunit beta, fungi type: IL334_005273.
Step 16: trans-Dec-2-enoyl-[acp] <=> Decanoyl-[acp]. Decanoyl-[acp] + NADP+ <=> trans-Dec-2-enoyl-[acp] + NADPH + H+ (R04962, EC 2.3.1.86). Catalysed by fatty acid synthase subunit beta, fungi type: IL334_005273.
Step 17: Decanoyl-[acp] + Malonyl-[acyl-carrier protein] <=> 3-Oxododecanoyl-[acp]. Decanoyl-[acp] + Malonyl-[acyl-carrier protein] <=> 3-Oxododecanoyl-[acp] + CO2 + Acyl-carrier protein (R04963, EC 2.3.1.86). Catalysed by fatty acid synthase subunit alpha, fungi type: IL334_005274.
Step 18: 3-Oxododecanoyl-[acp] <=> (3R)-3-Hydroxydodecanoyl-[acyl-carrier protein]. (3R)-3-Hydroxydodecanoyl-[acyl-carrier protein] + NADP+ <=> 3-Oxododecanoyl-[acp] + NADPH + H+ (R04964, EC 2.3.1.86). Catalysed by fatty acid synthase subunit alpha, fungi type: IL334_005274.
Step 19: (3R)-3-Hydroxydodecanoyl-[acyl-carrier protein] <=> trans-Dodec-2-enoyl-[acp]. (3R)-3-Hydroxydodecanoyl-[acyl-carrier protein] <=> trans-Dodec-2-enoyl-[acp] + H2O (R04965, EC 2.3.1.86). Catalysed by fatty acid synthase subunit beta, fungi type: IL334_005273.
Step 20: trans-Dodec-2-enoyl-[acp] <=> Dodecanoyl-[acyl-carrier protein]. Dodecanoyl-[acyl-carrier protein] + NADP+ <=> trans-Dodec-2-enoyl-[acp] + NADPH + H+ (R04725, EC 2.3.1.86). Catalysed by fatty acid synthase subunit beta, fungi type: IL334_005273.
Step 21: Dodecanoyl-[acyl-carrier protein] + Malonyl-[acyl-carrier protein] <=> 3-Oxotetradecanoyl-[acp]. Dodecanoyl-[acyl-carrier protein] + Malonyl-[acyl-carrier protein] <=> 3-Oxotetradecanoyl-[acp] + CO2 + Acyl-carrier protein (R04726, EC 2.3.1.86). Catalysed by fatty acid synthase subunit alpha, fungi type: IL334_005274.
Step 22: 3-Oxotetradecanoyl-[acp] <=> (3R)-3-Hydroxytetradecanoyl-[acyl-carrier protein]. (3R)-3-Hydroxytetradecanoyl-[acyl-carrier protein] + NADP+ <=> 3-Oxotetradecanoyl-[acp] + NADPH + H+ (R04566, EC 2.3.1.86). Catalysed by fatty acid synthase subunit alpha, fungi type: IL334_005274.
Step 23: (3R)-3-Hydroxytetradecanoyl-[acyl-carrier protein] <=> trans-Tetradec-2-enoyl-[acp]. (3R)-3-Hydroxytetradecanoyl-[acyl-carrier protein] <=> trans-Tetradec-2-enoyl-[acp] + H2O (R04568, EC 2.3.1.86). Catalysed by fatty acid synthase subunit beta, fungi type: IL334_005273.
Step 24: trans-Tetradec-2-enoyl-[acp] <=> Tetradecanoyl-[acp]. Tetradecanoyl-[acp] + NADP+ <=> trans-Tetradec-2-enoyl-[acp] + NADPH + H+ (R04967, EC 2.3.1.86). Catalysed by fatty acid synthase subunit beta, fungi type: IL334_005273.
Step 25: Tetradecanoyl-[acp] + Malonyl-[acyl-carrier protein] <=> 3-Oxohexadecanoyl-[acp]. Tetradecanoyl-[acp] + Malonyl-[acyl-carrier protein] <=> 3-Oxohexadecanoyl-[acp] + CO2 + Acyl-carrier protein (R04968, EC 2.3.1.86). Catalysed by fatty acid synthase subunit alpha, fungi type: IL334_005274.
Step 26: 3-Oxohexadecanoyl-[acp] <=> (3R)-3-Hydroxypalmitoyl-[acyl-carrier protein]. (3R)-3-Hydroxypalmitoyl-[acyl-carrier protein] + NADP+ <=> 3-Oxohexadecanoyl-[acp] + NADPH + H+ (R04543, EC 2.3.1.86). Catalysed by fatty acid synthase subunit alpha, fungi type: IL334_005274.
Step 27: (3R)-3-Hydroxypalmitoyl-[acyl-carrier protein] <=> trans-Hexadec-2-enoyl-[acp]. (3R)-3-Hydroxypalmitoyl-[acyl-carrier protein] <=> trans-Hexadec-2-enoyl-[acp] + H2O (R04544, EC 2.3.1.86). Catalysed by fatty acid synthase subunit beta, fungi type: IL334_005273.
Step 28: trans-Hexadec-2-enoyl-[acp] <=> Hexadecanoyl-[acp]. Hexadecanoyl-[acp] + NADP+ <=> trans-Hexadec-2-enoyl-[acp] + NADPH + H+ (R04970, EC 2.3.1.86). Catalysed by fatty acid synthase subunit beta, fungi type: IL334_005273.

## beta-Oxidation (module M00087, complete in this genome)
Step 1: Palmitoyl-CoA <=> trans-Hexadec-2-enoyl-CoA. Palmitoyl-CoA + FAD <=> trans-Hexadec-2-enoyl-CoA + FADH2 (R01279, EC 1.3.3.6, 1.3.8.7). Catalysed by acyl-CoA oxidase: IL334_005738 (87957868); acyl-CoA dehydrogenase: IL334_000788 (87952919), IL334_001652 (87953783).
Step 2: trans-Hexadec-2-enoyl-CoA <=> (S)-3-Hydroxyhexadecanoyl-CoA. (S)-3-Hydroxyhexadecanoyl-CoA <=> trans-Hexadec-2-enoyl-CoA + H2O (R04738, EC 4.2.1.17). Catalysed by enoyl-CoA hydratase: IL334_003650 (87955781).
Step 3: (S)-3-Hydroxyhexadecanoyl-CoA <=> 3-Oxopalmitoyl-CoA. (S)-3-Hydroxyhexadecanoyl-CoA + NAD+ <=> 3-Oxopalmitoyl-CoA + NADH + H+ (R04737, EC 1.1.1.35). Catalysed by 3-hydroxyacyl-CoA dehydrogenase: IL334_007183 (87959313).
Step 4: 3-Oxopalmitoyl-CoA <=> Tetradecanoyl-CoA + Acetyl-CoA. Tetradecanoyl-CoA + Acetyl-CoA <=> CoA + 3-Oxopalmitoyl-CoA (R03991, EC 2.3.1.16). Catalysed by acetyl-CoA acyltransferase 2: IL334_000073 (87952204); acetyl-CoA acyltransferase 1: IL334_000135 (87952266).
Step 5: Tetradecanoyl-CoA <=> trans-Tetradec-2-enoyl-CoA. Tetradecanoyl-CoA + FAD <=> trans-Tetradec-2-enoyl-CoA + FADH2 (R03990, EC 1.3.3.6, 1.3.8.7). Catalysed by acyl-CoA oxidase: IL334_005738; acyl-CoA dehydrogenase: IL334_000788, IL334_001652.
Step 6: trans-Tetradec-2-enoyl-CoA <=> (S)-3-Hydroxytetradecanoyl-CoA. (S)-3-Hydroxytetradecanoyl-CoA <=> trans-Tetradec-2-enoyl-CoA + H2O (R04740, EC 4.2.1.17). Catalysed by enoyl-CoA hydratase: IL334_003650.
Step 7: (S)-3-Hydroxytetradecanoyl-CoA <=> 3-Oxotetradecanoyl-CoA. (S)-3-Hydroxytetradecanoyl-CoA + NAD+ <=> 3-Oxotetradecanoyl-CoA + NADH (R04739, EC 1.1.1.35). Catalysed by 3-hydroxyacyl-CoA dehydrogenase: IL334_007183.
Step 8: 3-Oxotetradecanoyl-CoA <=> Lauroyl-CoA + Acetyl-CoA. Lauroyl-CoA + Acetyl-CoA <=> CoA + 3-Oxotetradecanoyl-CoA (R03858, EC 2.3.1.16). Catalysed by acetyl-CoA acyltransferase 2: IL334_000073; acetyl-CoA acyltransferase 1: IL334_000135.
Step 9: Lauroyl-CoA <=> 2-trans-Dodecenoyl-CoA. Lauroyl-CoA + FAD <=> 2-trans-Dodecenoyl-CoA + FADH2 (R03857, EC 1.3.3.6, 1.3.8.7). Catalysed by acyl-CoA oxidase: IL334_005738; acyl-CoA dehydrogenase: IL334_000788, IL334_001652.
Step 10: 2-trans-Dodecenoyl-CoA <=> (S)-3-Hydroxydodecanoyl-CoA. (S)-3-Hydroxydodecanoyl-CoA <=> 2-trans-Dodecenoyl-CoA + H2O (R04170, EC 4.2.1.17). Catalysed by enoyl-CoA hydratase: IL334_003650.
Step 11: (S)-3-Hydroxydodecanoyl-CoA <=> 3-Oxododecanoyl-CoA. (S)-3-Hydroxydodecanoyl-CoA + NAD+ <=> 3-Oxododecanoyl-CoA + NADH + H+ (R04741, EC 1.1.1.35). Catalysed by 3-hydroxyacyl-CoA dehydrogenase: IL334_007183.
Step 12: 3-Oxododecanoyl-CoA <=> Decanoyl-CoA + Acetyl-CoA. Decanoyl-CoA + Acetyl-CoA <=> CoA + 3-Oxododecanoyl-CoA (R04742, EC 2.3.1.16). Catalysed by acetyl-CoA acyltransferase 2: IL334_000073; acetyl-CoA acyltransferase 1: IL334_000135.
Step 13: Decanoyl-CoA <=> trans-Dec-2-enoyl-CoA. Decanoyl-CoA + FAD <=> trans-Dec-2-enoyl-CoA + FADH2 (R04754, EC 1.3.3.6, 1.3.8.7). Catalysed by acyl-CoA oxidase: IL334_005738; acyl-CoA dehydrogenase: IL334_000788, IL334_001652.
Step 14: trans-Dec-2-enoyl-CoA <=> (S)-Hydroxydecanoyl-CoA. (S)-Hydroxydecanoyl-CoA <=> trans-Dec-2-enoyl-CoA + H2O (R04744, EC 4.2.1.17). Catalysed by enoyl-CoA hydratase: IL334_003650.
Step 15: (S)-Hydroxydecanoyl-CoA <=> 3-Oxodecanoyl-CoA. (S)-Hydroxydecanoyl-CoA + NAD+ <=> 3-Oxodecanoyl-CoA + NADH + H+ (R04743, EC 1.1.1.35). Catalysed by 3-hydroxyacyl-CoA dehydrogenase: IL334_007183.
Step 16: 3-Oxodecanoyl-CoA <=> Octanoyl-CoA + Acetyl-CoA. Octanoyl-CoA + Acetyl-CoA <=> CoA + 3-Oxodecanoyl-CoA (R03778, EC 2.3.1.16). Catalysed by acetyl-CoA acyltransferase 2: IL334_000073; acetyl-CoA acyltransferase 1: IL334_000135.
Step 17: Octanoyl-CoA <=> trans-Oct-2-enoyl-CoA. Octanoyl-CoA + FAD <=> trans-Oct-2-enoyl-CoA + FADH2 (R03777, EC 1.3.3.6, 1.3.8.7). Catalysed by acyl-CoA oxidase: IL334_005738; acyl-CoA dehydrogenase: IL334_000788, IL334_001652.
Step 18: trans-Oct-2-enoyl-CoA <=> (S)-3-Hydroxyoctanoyl-CoA. (S)-3-Hydroxyoctanoyl-CoA <=> trans-Oct-2-enoyl-CoA + H2O (R04746, EC 4.2.1.17). Catalysed by enoyl-CoA hydratase: IL334_003650.
Step 19: (S)-3-Hydroxyoctanoyl-CoA <=> 3-Oxooctanoyl-CoA. (S)-3-Hydroxyoctanoyl-CoA + NAD+ <=> 3-Oxooctanoyl-CoA + NADH + H+ (R04745, EC 1.1.1.35). Catalysed by 3-hydroxyacyl-CoA dehydrogenase: IL334_007183.
Step 20: 3-Oxooctanoyl-CoA <=> Hexanoyl-CoA + Acetyl-CoA. Hexanoyl-CoA + Acetyl-CoA <=> CoA + 3-Oxooctanoyl-CoA (R04747, EC 2.3.1.16). Catalysed by acetyl-CoA acyltransferase 2: IL334_000073; acetyl-CoA acyltransferase 1: IL334_000135.
Step 21: Hexanoyl-CoA <=> trans-Hex-2-enoyl-CoA. Hexanoyl-CoA + FAD <=> trans-Hex-2-enoyl-CoA + FADH2 (R04751, EC 1.3.3.6, 1.3.8.5, 1.3.8.7). Catalysed by acyl-CoA oxidase: IL334_005738; acyl-CoA dehydrogenase: IL334_000788, IL334_001652; short-chain 2-methylacyl-CoA dehydrogenase: IL334_004946 (87957077).
Step 22: trans-Hex-2-enoyl-CoA <=> (S)-Hydroxyhexanoyl-CoA. (S)-Hydroxyhexanoyl-CoA <=> trans-Hex-2-enoyl-CoA + H2O (R04749, EC 4.2.1.17). Catalysed by enoyl-CoA hydratase: IL334_003650.
Step 23: (S)-Hydroxyhexanoyl-CoA <=> 3-Oxohexanoyl-CoA. (S)-Hydroxyhexanoyl-CoA + NAD+ <=> 3-Oxohexanoyl-CoA + NADH + H+ (R04748, EC 1.1.1.35). Catalysed by 3-hydroxyacyl-CoA dehydrogenase: IL334_007183.
Step 24: 3-Oxohexanoyl-CoA <=> Butanoyl-CoA + Acetyl-CoA. Acetyl-CoA + Butanoyl-CoA <=> CoA + 3-Oxohexanoyl-CoA (R01177, EC 2.3.1.16, 2.3.1.9). Catalysed by acetyl-CoA C-acetyltransferase: IL334_002814 (87954945); acetyl-CoA acyltransferase 2: IL334_000073; acetyl-CoA acyltransferase 1: IL334_000135.
Step 25: Butanoyl-CoA <=> Crotonoyl-CoA. Butanoyl-CoA + FAD <=> FADH2 + Crotonoyl-CoA (R01175, EC 1.3.3.6, 1.3.8.7). Catalysed by acyl-CoA oxidase: IL334_005738; acyl-CoA dehydrogenase: IL334_000788, IL334_001652; short-chain 2-methylacyl-CoA dehydrogenase: IL334_004946.
Step 26: Crotonoyl-CoA <=> (S)-3-Hydroxybutanoyl-CoA. (S)-3-Hydroxybutanoyl-CoA <=> Crotonoyl-CoA + H2O (R03026, EC 4.2.1.17). Catalysed by enoyl-CoA hydratase: IL334_003650.
Step 27: (S)-3-Hydroxybutanoyl-CoA <=> Acetoacetyl-CoA. (S)-3-Hydroxybutanoyl-CoA + NAD+ <=> Acetoacetyl-CoA + NADH + H+ (R01975, EC 1.1.1.35). Catalysed by 3-hydroxyacyl-CoA dehydrogenase: IL334_007183.
Step 28: Acetoacetyl-CoA <=> Acetyl-CoA. 2 Acetyl-CoA <=> CoA + Acetoacetyl-CoA (R00238, EC 2.3.1.16, 2.3.1.9). Catalysed by acetyl-CoA C-acetyltransferase: IL334_002814; acetyl-CoA acyltransferase 2: IL334_000073; acetyl-CoA acyltransferase 1: IL334_000135.

## Ergocalciferol biosynthesis, FPP => ergosterol/ergocalciferol (module M00102, complete in this genome)
Step 1: trans,trans-Farnesyl diphosphate <=> Presqualene diphosphate. 2 trans,trans-Farnesyl diphosphate <=> Diphosphate + Presqualene diphosphate (R00702, EC 2.5.1.21). Catalysed by farnesyl-diphosphate farnesyltransferase: IL334_002798 (87954929).
Step 2: Presqualene diphosphate <=> Squalene. Presqualene diphosphate + NADPH + H+ <=> Diphosphate + Squalene + NADP+ (R02872, EC 2.5.1.21). Catalysed by farnesyl-diphosphate farnesyltransferase: IL334_002798.
Step 3: Squalene <=> (S)-2,3-Epoxysqualene. Squalene + Oxygen + [Reduced NADPH---hemoprotein reductase] <=> (S)-2,3-Epoxysqualene + [Oxidized NADPH---hemoprotein reductase] + H2O (R02874, EC 1.14.14.17). Catalysed by squalene monooxygenase: IL334_004562 (87956693).
Step 4: (S)-2,3-Epoxysqualene <=> Lanosterol (R03199, EC 5.4.99.7). Catalysed by lanosterol synthase: IL334_004702 (87956833).
Step 5: Lanosterol <=> 4,4-Dimethyl-5alpha-cholesta-8,14,24-trien-3beta-ol. Lanosterol + 3 [Reduced NADPH---hemoprotein reductase] + 3 Oxygen <=> 4,4-Dimethyl-5alpha-cholesta-8,14,24-trien-3beta-ol + Formate + 3 [Oxidized NADPH---hemoprotein reductase] + 4 H2O (R05640, EC 1.14.14.154). Catalysed by sterol 14alpha-demethylase: IL334_003105 (87955236).
Step 6: 4,4-Dimethyl-5alpha-cholesta-8,14,24-trien-3beta-ol <=> 14-Demethyllanosterol. 14-Demethyllanosterol + NADP+ <=> 4,4-Dimethyl-5alpha-cholesta-8,14,24-trien-3beta-ol + NADPH + H+ (R05639, EC 1.3.1.70). Catalysed by Delta14-sterol reductase: IL334_003134 (87955265).
Step 7: 14-Demethyllanosterol <=> 4alpha-Methylzymosterol-4-carboxylate. 14-Demethyllanosterol + 6 Ferrocytochrome b5 + 3 Oxygen + 6 H+ <=> 4alpha-Methylzymosterol-4-carboxylate + 6 Ferricytochrome b5 + 4 H2O (R07509, EC 1.14.18.9). Catalysed by methylsterol monooxygenase: IL334_001120 (87953251).
Step 8: 4alpha-Methylzymosterol-4-carboxylate <=> 3-Keto-4-methylzymosterol. 4alpha-Methylzymosterol-4-carboxylate + NADP+ <=> 3-Keto-4-methylzymosterol + NADPH + H+ + CO2 (R07494, EC 1.1.1.170). Catalysed by sterol-4alpha-carboxylate 3-dehydrogenase (decarboxylating): IL334_001756 (87953887).
Step 9: 3-Keto-4-methylzymosterol <=> 4alpha-Methylzymosterol. 3-Keto-4-methylzymosterol + NADPH + H+ <=> 4alpha-Methylzymosterol + NADP+ (R07495, EC 1.1.1.270). Catalysed by 3-keto steroid reductase: IL334_007612 (87959742).
Step 10: 4alpha-Methylzymosterol <=> 4alpha-Carboxy-5alpha-cholesta-8,24-dien-3beta-ol. 4alpha-Methylzymosterol + 6 Ferrocytochrome b5 + 3 Oxygen + 6 H+ <=> 4alpha-Carboxy-5alpha-cholesta-8,24-dien-3beta-ol + 6 Ferricytochrome b5 + 4 H2O (R12403, EC 1.14.18.9). Catalysed by methylsterol monooxygenase: IL334_001120.
Step 11: 4alpha-Carboxy-5alpha-cholesta-8,24-dien-3beta-ol <=> Zymosterone. 4alpha-Carboxy-5alpha-cholesta-8,24-dien-3beta-ol + NADP+ <=> Zymosterone + NADPH + H+ + CO2 (R12404, EC 1.1.1.170). Catalysed by sterol-4alpha-carboxylate 3-dehydrogenase (decarboxylating): IL334_001756.
Step 12: Zymosterone <=> Zymosterol. Zymosterone + NADPH + H+ <=> Zymosterol + NADP+ (R12405, EC 1.1.1.270). Catalysed by 3-keto steroid reductase: IL334_007612.
Step 13: Zymosterol <=> Fecosterol. S-Adenosyl-L-methionine + Zymosterol <=> S-Adenosyl-L-homocysteine + Fecosterol (R04427, EC 2.1.1.41). Catalysed by sterol 24-C-methyltransferase: IL334_004109 (87956240).
Step 14: Fecosterol <=> Episterol (R07497). Catalysed by C-8 sterol isomerase: IL334_007491 (87959621).
Step 15: Episterol <=> 5-Dehydroepisterol. Episterol + 2 Ferrocytochrome b5 + Oxygen + 2 H+ <=> 5-Dehydroepisterol + 2 Ferricytochrome b5 + 2 H2O (R07491, EC 1.14.19.20). Catalysed by Delta7-sterol 5-desaturase: IL334_000081 (87952212).
Step 16: 5-Dehydroepisterol <=> Ergosta-5,7,22,24(28)-tetraen-3beta-ol. 5-Dehydroepisterol + NADPH + H+ + Oxygen <=> Ergosta-5,7,22,24(28)-tetraen-3beta-ol + NADP+ + 2 H2O (R07506, EC 1.14.19.41). Catalysed by sterol 22-desaturase: IL334_005948 (87958078).
Step 17: Ergosta-5,7,22,24(28)-tetraen-3beta-ol <=> Ergosterol. Ergosterol + NADP+ <=> Ergosta-5,7,22,24(28)-tetraen-3beta-ol + NADPH + H+ (R05641, EC 1.3.1.71). Catalysed by Delta24(24(1))-sterol reductase: IL334_000922 (87953053).
Step 18: Ergosterol <=> Vitamin D2. Ergosterol + hn <=> Vitamin D2 (R03677). Non-enzymatic.

## Citrate cycle (TCA cycle, Krebs cycle) (module M00009, complete in this genome)
Step 1: Acetyl-CoA + Oxaloacetate <=> Citrate. Citrate + CoA <=> Acetyl-CoA + H2O + Oxaloacetate (R00351, EC 2.3.3.1). Catalysed by citrate synthase: IL334_003120 (87955251).
Step 2: Citrate <=> Isocitrate. Citrate <=> cis-Aconitate + H2O (R01325, EC 4.2.1.3). Catalysed by aconitate hydratase: IL334_004698 (87956829). Then: Isocitrate <=> cis-Aconitate + H2O (R01900, EC 4.2.1.3). Catalysed by aconitate hydratase: IL334_004698. Alternatively: Citrate <=> Isocitrate (R01324, EC 4.2.1.3). Catalysed by aconitate hydratase: IL334_004698.
Step 3: Isocitrate <=> 2-Oxoglutarate. Isocitrate + NADP+ <=> Oxalosuccinate + NADPH + H+ (R01899, EC 1.1.1.42). Catalysed by isocitrate dehydrogenase: IL334_004251 (87956382). Then: Oxalosuccinate <=> 2-Oxoglutarate + CO2 (R00268, EC 1.1.1.42). Catalysed by isocitrate dehydrogenase: IL334_004251. Alternatively: Isocitrate + NADP+ <=> 2-Oxoglutarate + CO2 + NADPH + H+ (R00267, EC 1.1.1.42). Catalysed by isocitrate dehydrogenase: IL334_004251. Alternatively: Isocitrate + NAD+ <=> 2-Oxoglutarate + CO2 + NADH + H+ (R00709, EC 1.1.1.41). Catalysed by isocitrate dehydrogenase (NAD+): IL334_000141 (87952272), IL334_001519 (87953650).
Step 4: 2-Oxoglutarate + Enzyme N6-(lipoyl)lysine => [Dihydrolipoyllysine-residue succinyltransferase] S-succinyldihydrolipoyllysine. 2-Oxoglutarate + Thiamin diphosphate <=> 3-Carboxy-1-hydroxypropyl-ThPP + CO2 (R00621, EC 1.2.4.2). Catalysed by 2-oxoglutarate dehydrogenase E1 component: IL334_004001 (87956132). Then: 3-Carboxy-1-hydroxypropyl-ThPP + Enzyme N6-(lipoyl)lysine <=> [Dihydrolipoyllysine-residue succinyltransferase] S-succinyldihydrolipoyllysine + Thiamin diphosphate (R03316, EC 1.2.4.2). Catalysed by 2-oxoglutarate dehydrogenase E1 component: IL334_004001. Alternatively: 2-Oxoglutarate + Enzyme N6-(lipoyl)lysine <=> [Dihydrolipoyllysine-residue succinyltransferase] S-succinyldihydrolipoyllysine + CO2 (R01700, EC 1.2.4.2). Catalysed by 2-oxoglutarate dehydrogenase E1 component: IL334_004001.
Step 5: [Dihydrolipoyllysine-residue succinyltransferase] S-succinyldihydrolipoyllysine => Succinyl-CoA + Enzyme N6-(dihydrolipoyl)lysine. Succinyl-CoA + Enzyme N6-(dihydrolipoyl)lysine <=> CoA + [Dihydrolipoyllysine-residue succinyltransferase] S-succinyldihydrolipoyllysine (R02570, EC 2.3.1.61). Catalysed by 2-oxoglutarate dehydrogenase E2 component (dihydrolipoamide succinyltransferase): IL334_003906 (87956037).
Step 6: Enzyme N6-(dihydrolipoyl)lysine <=> Enzyme N6-(lipoyl)lysine. Enzyme N6-(dihydrolipoyl)lysine + NAD+ <=> Enzyme N6-(lipoyl)lysine + NADH + H+ (R07618, EC 1.8.1.4). Catalysed by dihydrolipoyl dehydrogenase: IL334_001953 (87954084).
Step 7: Succinyl-CoA <=> Succinate. GTP + Succinate + CoA <=> GDP + Orthophosphate + Succinyl-CoA (R00432, EC 6.2.1.4). Catalysed by succinyl-CoA synthetase alpha subunit: IL334_005622 (87957753); succinyl-CoA synthetase beta subunit: IL334_007523 (87959653). Alternatively: ITP + Succinate + CoA <=> IDP + Orthophosphate + Succinyl-CoA (R00727, EC 6.2.1.4). Catalysed by succinyl-CoA synthetase alpha subunit: IL334_005622; succinyl-CoA synthetase beta subunit: IL334_007523.
Step 8: Succinate <=> Fumarate. Quinone + Succinate <=> Hydroquinone + Fumarate (R02164, EC 1.3.5.1). Catalysed by succinate dehydrogenase (ubiquinone) flavoprotein subunit: IL334_007318 (87959448); succinate dehydrogenase (ubiquinone) iron-sulfur subunit: IL334_006727 (87958857); succinate dehydrogenase (ubiquinone) cytochrome b560 subunit: IL334_003459 (87955590); succinate dehydrogenase (ubiquinone) membrane anchor subunit: IL334_003861 (87955992).
Step 9: Fumarate <=> (S)-Malate. (S)-Malate <=> Fumarate + H2O (R01082, EC 4.2.1.2). Catalysed by fumarate hydratase, class II: IL334_002500 (87954631).
Step 10: (S)-Malate <=> Oxaloacetate. (S)-Malate + NAD+ <=> Oxaloacetate + NADH + H+ (R00342, EC 1.1.1.37). Catalysed by malate dehydrogenase: IL334_006666 (87958796), IL334_006726 (87958856).

## Pentose phosphate pathway (Pentose phosphate cycle) (module M00004, complete in this genome)
Step 1: beta-D-Glucose 6-phosphate <=> D-Glucono-1,5-lactone 6-phosphate. beta-D-Glucose 6-phosphate + NADP+ <=> D-Glucono-1,5-lactone 6-phosphate + NADPH + H+ (R02736, EC 1.1.1.363, 1.1.1.49). Catalysed by glucose-6-phosphate 1-dehydrogenase: IL334_005460 (87957591). Alternatively: beta-D-Glucose 6-phosphate + NAD+ <=> D-Glucono-1,5-lactone 6-phosphate + NADH + H+ (R10907, EC 1.1.1.363). Catalysed by glucose-6-phosphate 1-dehydrogenase: IL334_005460.
Step 2: D-Glucono-1,5-lactone 6-phosphate <=> 6-Phospho-D-gluconate. D-Glucono-1,5-lactone 6-phosphate + H2O <=> 6-Phospho-D-gluconate (R02035, EC 3.1.1.31). Catalysed by 6-phosphogluconolactonase: IL334_004825 (87956956), IL334_005295 (87957426).
Step 3: 6-Phospho-D-gluconate <=> D-Ribulose 5-phosphate. 6-Phospho-D-gluconate + NADP+ <=> D-Ribulose 5-phosphate + CO2 + NADPH + H+ (R01528, EC 1.1.1.44). Catalysed by 6-phosphogluconate dehydrogenase: IL334_000665 (87952796), IL334_001228 (87953359). Alternatively: 6-Phospho-D-gluconate + NAD+ <=> D-Ribulose 5-phosphate + CO2 + NADH + H+ (R10221, EC 1.1.1.343). Catalysed by 6-phosphogluconate dehydrogenase: IL334_000665, IL334_001228.
Step 4: D-Ribulose 5-phosphate <=> D-Xylulose 5-phosphate (R01529, EC 5.1.3.1). Catalysed by ribulose-phosphate 3-epimerase: IL334_007714 (87959844).
Step 5: From the product of step 3: D-Ribulose 5-phosphate <=> D-Ribose 5-phosphate. D-Ribose 5-phosphate <=> D-Ribulose 5-phosphate (R01056, EC 5.3.1.6). Catalysed by ribose 5-phosphate isomerase A: IL334_002075 (87954206); ribose 5-phosphate isomerase B: IL334_007728 (87959858).
Step 6: D-Ribose 5-phosphate + D-Xylulose 5-phosphate <=> Sedoheptulose 7-phosphate + D-Glyceraldehyde 3-phosphate. Sedoheptulose 7-phosphate + D-Glyceraldehyde 3-phosphate <=> D-Ribose 5-phosphate + D-Xylulose 5-phosphate (R01641, EC 2.2.1.1). Catalysed by transketolase: IL334_001865 (87953996).
Step 7: Sedoheptulose 7-phosphate + D-Glyceraldehyde 3-phosphate <=> D-Erythrose 4-phosphate + D-Fructose 6-phosphate (R08575, EC 2.2.1.2). Catalysed by transaldolase: IL334_000378 (87952509), IL334_004390 (87956521).
Step 8: D-Erythrose 4-phosphate + D-Xylulose 5-phosphate <=> D-Fructose 6-phosphate + D-Glyceraldehyde 3-phosphate. D-Fructose 6-phosphate + D-Glyceraldehyde 3-phosphate <=> D-Erythrose 4-phosphate + D-Xylulose 5-phosphate (R01067, EC 2.2.1.1). Catalysed by transketolase: IL334_001865.
Step 9: D-Fructose 6-phosphate <=> alpha-D-Glucose 6-phosphate. alpha-D-Glucose 6-phosphate <=> D-Fructose 6-phosphate (R13199, EC 5.3.1.9). Catalysed by glucose-6-phosphate isomerase: IL334_004247 (87956378).
Step 10: alpha-D-Glucose 6-phosphate <=> beta-D-Glucose 6-phosphate (R02739, EC 5.1.3.15, 5.3.1.9). Catalysed by glucose-6-phosphate 1-epimerase: IL334_000667 (87952798); glucose-6-phosphate isomerase: IL334_004247.

## Valine/isoleucine biosynthesis, pyruvate => valine / 2-oxobutanoate => isoleucine (module M00019, complete in this genome)
Step 1: Pyruvate <=> (S)-2-Acetolactate. (S)-2-Acetolactate + CO2 <=> 2 Pyruvate (R00226, EC 2.2.1.6). Catalysed by acetolactate synthase I/II/III large subunit: IL334_003248 (87955379); acetolactate synthase I/III small subunit: IL334_004923 (87957054).
Step 2: (S)-2-Acetolactate <=> 3-Hydroxy-3-methyl-2-oxobutanoic acid (R05071, EC 1.1.1.86). Catalysed by ketol-acid reductoisomerase: IL334_006005 (87958135).
Step 3: 3-Hydroxy-3-methyl-2-oxobutanoic acid => (R)-2,3-Dihydroxy-3-methylbutanoate. (R)-2,3-Dihydroxy-3-methylbutanoate + NADP+ <=> 3-Hydroxy-3-methyl-2-oxobutanoic acid + NADPH + H+ (R04440, EC 1.1.1.86). Catalysed by ketol-acid reductoisomerase: IL334_006005.
  Alternative to steps 2-3: (S)-2-Acetolactate => (R)-2,3-Dihydroxy-3-methylbutanoate. (R)-2,3-Dihydroxy-3-methylbutanoate + NADP+ <=> (S)-2-Acetolactate + NADPH + H+ (R04439, EC 1.1.1.86). Catalysed by ketol-acid reductoisomerase: IL334_006005.
Step 4: (R)-2,3-Dihydroxy-3-methylbutanoate <=> 3-Methyl-2-oxobutanoic acid. (R)-2,3-Dihydroxy-3-methylbutanoate <=> 3-Methyl-2-oxobutanoic acid + H2O (R04441, EC 4.2.1.9). Catalysed by dihydroxy-acid dehydratase: IL334_002329 (87954460).
Step 5: 3-Methyl-2-oxobutanoic acid <=> L-Valine. L-Valine + 2-Oxoglutarate <=> 3-Methyl-2-oxobutanoic acid + L-Glutamate (R01214, EC 2.6.1.42). Catalysed by branched-chain amino acid aminotransferase: IL334_000012 (87952143), IL334_005067 (87957198).
Step 6: New starting compound: 2-Oxobutanoate <=> (S)-2-Aceto-2-hydroxybutanoate. Pyruvate + 2-Oxobutanoate <=> (S)-2-Aceto-2-hydroxybutanoate + CO2 (R08648, EC 2.2.1.6). Catalysed by acetolactate synthase I/II/III large subunit: IL334_003248; acetolactate synthase I/III small subunit: IL334_004923.
Step 7: (S)-2-Aceto-2-hydroxybutanoate <=> (R)-3-Hydroxy-3-methyl-2-oxopentanoate (R05069, EC 1.1.1.86). Catalysed by ketol-acid reductoisomerase: IL334_006005.
Step 8: (R)-3-Hydroxy-3-methyl-2-oxopentanoate => (R)-2,3-Dihydroxy-3-methylpentanoate. (R)-2,3-Dihydroxy-3-methylpentanoate + NADP+ <=> (R)-3-Hydroxy-3-methyl-2-oxopentanoate + NADPH + H+ (R05068, EC 1.1.1.86). Catalysed by ketol-acid reductoisomerase: IL334_006005.
Step 9: (R)-2,3-Dihydroxy-3-methylpentanoate <=> (S)-3-Methyl-2-oxopentanoic acid. (R)-2,3-Dihydroxy-3-methylpentanoate <=> (S)-3-Methyl-2-oxopentanoic acid + H2O (R05070, EC 4.2.1.9). Catalysed by dihydroxy-acid dehydratase: IL334_002329.
Step 10: (S)-3-Methyl-2-oxopentanoic acid <=> L-Isoleucine. L-Isoleucine + 2-Oxoglutarate <=> (S)-3-Methyl-2-oxopentanoic acid + L-Glutamate (R02199, EC 2.6.1.42). Catalysed by branched-chain amino acid aminotransferase: IL334_000012, IL334_005067.

## Histidine biosynthesis, PRPP => histidine (module M00026, complete in this genome)
Step 1: 5-Phospho-alpha-D-ribose 1-diphosphate <=> 1-(5-Phospho-D-ribosyl)-ATP. 1-(5-Phospho-D-ribosyl)-ATP + Diphosphate <=> ATP + 5-Phospho-alpha-D-ribose 1-diphosphate (R01071, EC 2.4.2.17). Catalysed by ATP phosphoribosyltransferase: IL334_001951 (87954082).
Step 2: 1-(5-Phospho-D-ribosyl)-ATP <=> Phosphoribosyl-AMP. 1-(5-Phospho-D-ribosyl)-ATP + H2O <=> Phosphoribosyl-AMP + Diphosphate (R04035, EC 3.6.1.31). Catalysed by phosphoribosyl-ATP pyrophosphohydrolase / phosphoribosyl-AMP cyclohydrolase / histidinol dehydrogenase: IL334_004574 (87956705).
Step 3: Phosphoribosyl-AMP <=> 5-(5-Phospho-D-ribosylaminoformimino)-1-(5-phosphoribosyl)-imidazole-4-carboxamide. Phosphoribosyl-AMP + H2O <=> 5-(5-Phospho-D-ribosylaminoformimino)-1-(5-phosphoribosyl)-imidazole-4-carboxamide (R04037, EC 3.5.4.19). Catalysed by phosphoribosyl-ATP pyrophosphohydrolase / phosphoribosyl-AMP cyclohydrolase / histidinol dehydrogenase: IL334_004574.
Step 4: 5-(5-Phospho-D-ribosylaminoformimino)-1-(5-phosphoribosyl)-imidazole-4-carboxamide <=> N-(5'-Phospho-D-1'-ribulosylformimino)-5-amino-1-(5''-phospho-D-ribosyl)-4-imidazolecarboxamide (R04640, EC 5.3.1.16). Catalysed by phosphoribosylformimino-5-aminoimidazole carboxamide ribotide isomerase: IL334_003958 (87956089).
Step 5: N-(5'-Phospho-D-1'-ribulosylformimino)-5-amino-1-(5''-phospho-D-ribosyl)-4-imidazolecarboxamide <=> D-erythro-1-(Imidazol-4-yl)glycerol 3-phosphate. N-(5'-Phospho-D-1'-ribulosylformimino)-5-amino-1-(5''-phospho-D-ribosyl)-4-imidazolecarboxamide + L-Glutamine <=> D-erythro-1-(Imidazol-4-yl)glycerol 3-phosphate + 1-(5'-Phosphoribosyl)-5-amino-4-imidazolecarboxamide + L-Glutamate (R04558, EC 4.3.2.10). Catalysed by imidazole glycerol-phosphate synthase: IL334_007509 (87959639).
Step 6: D-erythro-1-(Imidazol-4-yl)glycerol 3-phosphate <=> 3-(Imidazol-4-yl)-2-oxopropyl phosphate. D-erythro-1-(Imidazol-4-yl)glycerol 3-phosphate <=> 3-(Imidazol-4-yl)-2-oxopropyl phosphate + H2O (R03457, EC 4.2.1.19). Catalysed by imidazoleglycerol-phosphate dehydratase: IL334_002331 (87954462).
Step 7: 3-(Imidazol-4-yl)-2-oxopropyl phosphate <=> L-Histidinol phosphate. L-Histidinol phosphate + 2-Oxoglutarate <=> 3-(Imidazol-4-yl)-2-oxopropyl phosphate + L-Glutamate (R03243, EC 2.6.1.9). Catalysed by histidinol-phosphate aminotransferase: IL334_004121 (87956252).
Step 8: L-Histidinol phosphate <=> L-Histidinol. L-Histidinol phosphate + H2O <=> L-Histidinol + Orthophosphate (R03013, EC 3.1.3.15). Catalysed by histidinol-phosphatase (PHP family): IL334_000992 (87953123).
Step 9: L-Histidinol <=> L-Histidinal. L-Histidinol + NAD+ <=> L-Histidinal + NADH + H+ (R03012, EC 1.1.1.23). Catalysed by phosphoribosyl-ATP pyrophosphohydrolase / phosphoribosyl-AMP cyclohydrolase / histidinol dehydrogenase: IL334_004574.
Step 10: L-Histidinal <=> L-Histidine. L-Histidinal + H2O + NAD+ <=> L-Histidine + NADH + H+ (R01163, EC 1.1.1.23). Catalysed by phosphoribosyl-ATP pyrophosphohydrolase / phosphoribosyl-AMP cyclohydrolase / histidinol dehydrogenase: IL334_004574.

## Lysine biosynthesis, AAA pathway, 2-oxoglutarate => 2-aminoadipate => lysine (module M00030, complete in this genome)
Step 1: 2-Oxoglutarate + Acetyl-CoA <=> (R)-2-Hydroxybutane-1,2,4-tricarboxylate. Acetyl-CoA + H2O + 2-Oxoglutarate <=> (R)-2-Hydroxybutane-1,2,4-tricarboxylate + CoA (R00271, EC 2.3.3.14). Catalysed by homocitrate synthase: IL334_001927 (87954058).
Step 2: (R)-2-Hydroxybutane-1,2,4-tricarboxylate <=> (Z)-But-1-ene-1,2,4-tricarboxylate. (R)-2-Hydroxybutane-1,2,4-tricarboxylate <=> (Z)-But-1-ene-1,2,4-tricarboxylate + H2O (R03444, EC 4.2.1.-). Catalysed by homoaconitase: IL334_007919 (87960049).
Step 3: (Z)-But-1-ene-1,2,4-tricarboxylate <=> Homoisocitrate. Homoisocitrate <=> (Z)-But-1-ene-1,2,4-tricarboxylate + H2O (R04371, EC 4.2.1.36). Catalysed by homoaconitate hydratase: IL334_000785 (87952916).
Step 4: Homoisocitrate <=> 2-Oxoadipate. Homoisocitrate + NAD+ <=> 2-Oxoadipate + CO2 + NADH + H+ (R01934, EC 1.1.1.87). Catalysed by homoisocitrate dehydrogenase: IL334_004847 (87956978).
Step 5: 2-Oxoadipate <=> L-2-Aminoadipate. L-2-Aminoadipate + 2-Oxoglutarate <=> 2-Oxoadipate + L-Glutamate (R01939, EC 2.6.1.39). Catalysed by aromatic amino acid aminotransferase I / 2-aminoadipate transaminase: IL334_004133 (87956264), IL334_006920 (87959050), IL334_007457 (87959587).
Step 6: L-2-Aminoadipate <=> L-2-Aminoadipate adenylate. L-2-Aminoadipate + ATP <=> L-2-Aminoadipate adenylate + Diphosphate (R03098, EC 1.2.1.95). Catalysed by L-2-aminoadipate reductase: IL334_005720 (87957850).
